One subsystem of agita_genomic (mishakula-group/Dechloromonas_agitata_GSM), a genome-scale metabolic model of an organism or community that the file does not name: 5 reactions and 2 genes.

1. L-serine ammonia-lyase, EC 4.3.1.19, 4.2.1.16
   L-Serine-c0 -> Pyruvate-c0 + NH3-c0  (cytosol)
   Genes: NZ_KI912532_1_993246_991717

2. L-threonine ammonia-lyase (2-oxobutanoate-forming), EC 4.3.1.19, 4.2.1.16
   L-Threonine-c0 -> NH3-c0 + 2-Oxobutyrate-c0  (cytosol)
   Genes: NZ_KI912532_1_993246_991717

3. 3-methyl-2-oxobutanoate:NAD+ oxidoreductase (CoA-mehtylpropanoylating), EC 1.2.1.25
   NAD-c0 + CoA-c0 + 3-Methyl-2-oxobutanoate-c0 -> CO2-c0 + NADH-c0 + Isobutyryl-CoA-c0  (cytosol)
   Genes: NZ_KI912532_1_1383552_1382680

4. 4-methyl-2-oxopentanoate:NAD+ oxidoreductase (CoA-mehtylpropanoylating), EC 1.2.1.25
   NAD-c0 + CoA-c0 + 4MOP-c0 -> CO2-c0 + NADH-c0 + Isovaleryl-CoA-c0  (cytosol)
   Genes: NZ_KI912532_1_1383552_1382680

5. (S)-3-methyl-2-oxopentanoate:NAD+ 2-oxidoreductase (CoA-methylbutanoylating), EC 1.2.1.25
   NAD-c0 + CoA-c0 + 3MOP-c0 -> CO2-c0 + NADH-c0 + 2-Methylbutyryl-CoA-c0  (cytosol)
   Genes: NZ_KI912532_1_1383552_1382680

Genes: NZ_KI912532_1_993246_991717, NZ_KI912532_1_1383552_1382680

Subsystem: L-threonine degradation V